Path2Models BMID000000141721: genome-scale metabolic model of Thermoanaerobacter sp. (strain X513)
Generated automatically from KEGG and MetaCyc with the SuBliMinaL Toolbox for the Path2Models project (PMID 24180668). The file also holds 1418 placeholder transport steps without genes, one for each metabolite, which are not listed.

The model has 1424 reactions, 2773 metabolites and 1085 genes. Metabolites by compartment: intracellular 1370, extracellular 1370, biomass 33.
The model assigns no subsystems; reactions are grouped by the KEGG pathway of their KEGG reaction, so a group may be only a fragment of its pathway. Arrows are two-way because the pipeline did not curate directions.

Subsystems (reactions, genes):
- Reactions with no subsystem: 518, 309
- Purine metabolism: 92, 109
- Pyrimidine metabolism: 80, 65
- Glycolysis / Gluconeogenesis: 46, 72
- Porphyrin and chlorophyll metabolism: 46, 52
- Fatty acid biosynthesis: 43, 8
- Arginine and proline metabolism: 42, 65
- Pyruvate metabolism: 34, 56
- Amino sugar and nucleotide sugar metabolism: 32, 56
- Cysteine and methionine metabolism: 32, 39
- Galactose metabolism: 31, 32
- Phenylalanine, tyrosine and tryptophan biosynthesis: 31, 42
- Pentose phosphate pathway: 27, 49
- Glycine, serine and threonine metabolism: 27, 54
- Alanine, aspartate and glutamate metabolism: 26, 43
- Aminoacyl-tRNA biosynthesis: 26, 47
- One carbon pool by folate: 24, 20
- Valine, leucine and isoleucine biosynthesis: 24, 18
- Methane metabolism: 23, 63
- Pantothenate and CoA biosynthesis: 23, 28
- Fructose and mannose metabolism: 22, 34
- Carbon fixation pathways in prokaryotes: 22, 52
- Citrate cycle (TCA cycle): 21, 34
- Carbon fixation in photosynthetic organisms: 20, 31
- Folate biosynthesis: 20, 15
- Glyoxylate and dicarboxylate metabolism: 19, 28
- Nicotinate and nicotinamide metabolism: 19, 14
- Lysine biosynthesis: 18, 29
- Histidine metabolism: 18, 26
- Peptidoglycan biosynthesis: 17, 27
- Terpenoid backbone biosynthesis: 17, 21
- Starch and sucrose metabolism: 16, 25
- Valine, leucine and isoleucine degradation: 14, 21
- Butanoate metabolism: 14, 27
- Thiamine metabolism: 14, 18
- Glycerophospholipid metabolism: 13, 21
- Glycerolipid metabolism: 12, 26
- Riboflavin metabolism: 11, 13
- Glutathione metabolism: 10, 13
- Nitrogen metabolism: 10, 20
- Biotin metabolism: 9, 7
- Ubiquinone and other terpenoid-quinone biosynthesis: 8, 7
- Propanoate metabolism: 8, 14
- Tyrosine metabolism: 7, 6
- Sulfur metabolism: 7, 13
- Tryptophan metabolism: 7, 6
- Selenocompound metabolism: 7, 9
- Pentose and glucuronate interconversions: 6, 12
- Biosynthesis of unsaturated fatty acids: 6, 6
- D-Glutamine and D-glutamate metabolism: 6, 21
- beta-Alanine metabolism: 6, 7
- Phenylalanine metabolism: 6, 6
- Aminobenzoate degradation: 6, 3
- Lipoic acid metabolism: 6, 4
- Benzoate degradation: 5, 4
- Fatty acid degradation: 4, 5
- Cyanoamino acid metabolism: 4, 11
- Taurine and hypotaurine metabolism: 4, 13
- Glucosinolate biosynthesis: 4, 4
- C5-Branched dibasic acid metabolism: 4, 6
- Tropane, piperidine and pyridine alkaloid biosynthesis: 3, 3
- D-Alanine metabolism: 3, 7
- Sphingolipid metabolism: 3, 3
- Polycyclic aromatic hydrocarbon degradation: 3, 1
- Chloroalkane and chloroalkene degradation: 3, 3
- Vitamin B6 metabolism: 3, 4
- Inositol phosphate metabolism: 2, 3
- Ascorbate and aldarate metabolism: 2, 4
- Novobiocin biosynthesis: 2, 4
- Isoquinoline alkaloid biosynthesis: 2, 2
- Styrene degradation: 2, 3
- Streptomycin biosynthesis: 2, 5
- Butirosin and neomycin biosynthesis: 2, 7
- Xylene degradation: 2, 4
- Dioxin degradation: 2, 3
- Naphthalene degradation: 2, 2
- Lysine degradation: 2, 1
- Benzoxazinoid biosynthesis: 1, 3
- Fatty acid elongation: 1, 1
- Zeatin biosynthesis: 1, 1
- Biosynthesis of ansamycins: 1, 4
- Bisphenol degradation: 1, 1
- Nitrotoluene degradation: 1, 1
- Atrazine degradation: 1, 1
- Arachidonic acid metabolism: 1, 1
- Biosynthesis of type II polyketide products: 1, 3

Biomass reaction BIOMASS_REACTION: glycine + L-tyrosine zwitterion + L-aspartate(1-) + L-lysinium(1+) + L-threonine zwitterion + L-isoleucine zwitterion + L-leucine zwitterion + L-valine zwitterion + L-argininium(1+) + L-asparagine zwitterion + glutamate(1-) + L-glutamine zwitterion + L-proline + L-histidine zwitterion + L-alanine zwitterion + L-serine + L-cysteine zwitterion + L-methionine zwitterion + L-phenylalanine + L-tryptophan zwitterion + AMP + GMP(3-) + CMP + UMP(2-) + dAMP + dGMP(2-) + dCMP(2-) + dTMP + glycogen + ATP => ADP + phosphate + biomass